Carbon fixation in photosynthetic organisms in Aciduliprofundum sp. (strain MAR08-339)
Subsystem of Path2Models BMID000000142749, a genome-scale metabolic model of Aciduliprofundum sp. (strain MAR08-339). It holds 18 reactions and 15 genes.
The model assigns no subsystems; reactions are grouped by the KEGG pathway of their KEGG reaction, so a group may be only a fragment of its pathway. Arrows are two-way because the pipeline did not curate directions.

1. D-fructose-1,6-bisphosphate D-glyceraldehyde-3-phosphate-lyase (glycerone-phosphate-forming) (MNXR2184_i), EC 4.1.2.13
   D-fructofuranose 1,6-bisphosphate(4-) <=> D-glyceraldehyde 3-phosphate + glycerone phosphate  (intracellular)
   Genes: fbp [AciM339_0616]

2. D-glyceraldehyde-3-phosphate aldose-ketose-isomerase (MNXR5115_i), EC 5.3.1.1
   glycerone phosphate <=> D-glyceraldehyde 3-phosphate  (intracellular)
   Genes: tpiA [AciM339_0535]

3. D-glyceraldehyde-3-phosphate:NAD+ oxidoreductase (phosphorylating) (MNXR2549_i), EC 1.2.1.12, 1.2.1.13, 1.2.1.59
   H(+) + NADH(2-) + 3-phosphonato-D-glyceroyl phosphate(4-) <=> D-glyceraldehyde 3-phosphate + NAD(+) + phosphate  (intracellular)
   Genes: gap [AciM339_0618]

4. D-glyceraldehyde-3-phosphate:NADP+ oxidoreductase (phosphorylating) (MNXR2550_i), EC 1.2.1.13, 1.2.1.59
   H(+) + 3-phosphonato-D-glyceroyl phosphate(4-) + NADPH <=> NADP(+) + D-glyceraldehyde 3-phosphate + phosphate  (intracellular)
   Genes: gap [AciM339_0618]

5. Sedoheptulose-7-phosphate:D-glyceraldehyde-3-phosphate glycolaldehyde transferase (MNXR56324_i), EC 2.2.1.1
   sedoheptulose 7-phosphate(2-) + D-glyceraldehyde 3-phosphate <=> D-xylulose 5-phosphate(2-) + D-ribose 5-phosphate  (intracellular)
   Genes: ACIM339_RS01700 [AciM339_0353] or ACIM339_RS01705 [AciM339_0354]

6. D-ribose-5-phosphate aldose-ketose-isomerase (MNXR55894_i), EC 5.3.1.20, 5.3.1.6
   D-ribulose 5-phosphate(2-) <=> D-ribose 5-phosphate  (intracellular)
   Genes: rpiA [AciM339_0497]

7. D-Ribulose-5-phosphate 3-epimerase (MNXR4653_i), EC 5.1.3.1
   D-xylulose 5-phosphate(2-) <=> D-ribulose 5-phosphate(2-)  (intracellular)
   Genes: rpe [AciM339_0561]

8. ATP:D-ribulose-5-phosphate 1-phosphotransferase (MNXR8268_i), EC 2.7.1.19
   H(+) + D-ribulose 1,5-bisphosphate(4-) + ADP <=> D-ribulose 5-phosphate(2-) + ATP  (intracellular)
   Genes: ACIM339_RS06255 [AciM339_1285]

9. D-Fructose 6-phosphate:D-glyceraldehyde-3-phosphate glycolaldehyde transferase (MNXR35646_i), EC 2.2.1.1
   D-xylulose 5-phosphate(2-) + D-erythrose 4-phosphate(2-) <=> D-glyceraldehyde 3-phosphate + beta-D-fructofuranose 6-phosphate(2-)  (intracellular)
   Genes: ACIM339_RS01700 [AciM339_0353] or ACIM339_RS01705 [AciM339_0354]

10. D-Fructose-1,6-bisphosphate 1-phosphohydrolase (MNXR39683_i), EC 3.1.3.11
   H2O + D-fructofuranose 1,6-bisphosphate(4-) <=> beta-D-fructofuranose 6-phosphate(2-) + phosphate  (intracellular)
   Genes: fbp [AciM339_0616]

11. (S)-malate:NAD+ oxidoreductase (decarboxylating) (MNXR3470_i), EC 1.1.1.38, 1.1.1.39, 1.1.1.40, 4.1.1.3
   NAD(+) + (S)-malate <=> NADH(2-) + CO(2) + pyruvate  (intracellular)
   Genes: ACIM339_RS05555 [AciM339_1143]

12. 3-phospho-D-glycerate carboxy-lyase (dimerizing; D-ribulose-1,5-bisphosphate-forming) (MNXR4589_i), EC 4.1.1.39
   2 H(+) + 2 3-phospho-D-glycerate <=> D-ribulose 1,5-bisphosphate(4-) + CO(2) + H2O  (intracellular)
   Genes: rbcL [AciM339_1392]

13. ATP:oxaloacetate carboxy-lyase (transphosphorylating;phosphoenolpyruvate-forming) (MNXR4383_i), EC 4.1.1.49
   CO(2) + ADP + phosphoenolpyruvate <=> ATP + oxaloacetate  (intracellular)
   Genes: ACIM339_RS00595 [AciM339_0120]

14. L-Aspartate:2-oxoglutarate aminotransferase (MNXR32641_i), EC 2.6.1.1
   oxaloacetate + L-glutamate <=> 2-oxoglutarate + L-aspartate(1-)  (intracellular)
   Genes: ACIM339_RS02220 [AciM339_0461] or ACIM339_RS03005 [AciM339_0622]

15. phosphate:oxaloacetate carboxy-lyase (adding phosphate;phosphoenolpyruvate-forming) (MNXR4381_i), EC 4.1.1.31
   H(+) + oxaloacetate + phosphate <=> CO(2) + H2O + phosphoenolpyruvate  (intracellular)
   Genes: ACIM339_RS00595 [AciM339_0120]

16. ATP:pyruvate,phosphate phosphotransferase (MNXR4389_i), EC 2.7.9.1
   pyruvate + ATP + phosphate <=> H(+) + diphosphate(3-) + AMP + phosphoenolpyruvate  (intracellular)
   Genes: ppdK [AciM339_0686]

17. Sedoheptulose 1,7-bisphosphate D-glyceraldehyde-3-phosphate-lyase (MNXR2186_i), EC 4.1.2.-, 4.1.2.13
   D-erythrose 4-phosphate(2-) + glycerone phosphate <=> sedoheptulose 1,7-bisphosphate(4-)  (intracellular)
   Genes: fbp [AciM339_0616]

18. ATP:3-phospho-D-glycerate 1-phosphotransferase (MNXR4189_i), EC 2.7.2.3
   3-phosphonato-D-glyceroyl phosphate(4-) + ADP <=> 3-phospho-D-glycerate + ATP  (intracellular)
   Genes: ACIM339_RS02060 [AciM339_0427]